# Cardiolipin Biosynthesis CL(18:0/22:5(4Z,7Z,10Z,13Z,16Z)/22:5(7Z,10Z,13Z,16Z,19Z)/22:6(4Z,7Z,10Z,13Z,16Z,19Z)) (SMP0069784, PW070798)

Organism: Mus musculus
Category: Metabolite Pathway / Metabolic
Propagated by homology from SMP0028327

## Description
Cardiolipin (CL) is an important component of the inner mitochondrial membrane where it constitutes about 20% of the total lipid composition. It is essential for the optimal function of numerous enzymes that are involved in mitochondrial energy metabolism (Wikipedia). Cardiolipin biosynthesis occurs mainly in the mitochondria, but there also exists an alternative synthesis route for CDP-diacylglycerol that takes place in the endoplasmic reticulum. This second route may supplement this pathway. All membrane-localized enzymes are coloured dark green in the image. First, dihydroxyacetone phosphate (or glycerone phosphate) from glycolysis is used by the cytosolic enzyme glycerol-3-phosphate dehydrogenase [NAD(+)] to synthesize sn-glycerol 3-phosphate. Second, the mitochondrial outer membrane enzyme glycerol-3-phosphate acyltransferase esterifies an acyl-group to the sn-1 position of sn-glycerol 3-phosphate to form 1-acyl-sn-glycerol 3-phosphate (lysophosphatidic acid or LPA). Third, the enzyme 1-acyl-sn-glycerol-3-phosphate acyltransferase converts LPA into phosphatidic acid (PA or 1,2-diacyl-sn-glycerol 3-phosphate) by esterifying an acyl-group to the sn-2 position of the glycerol backbone. PA is then transferred to the inner mitochondrial membrane to continue cardiolipin synthesis. Fourth, magnesium-dependent phosphatidate cytidylyltransferase catalyzes the conversion of PA into CDP-diacylglycerol. Fifth, CDP-diacylglycerol--glycerol-3-phosphate 3-phosphatidyltransferase synthesizes phosphatidylglycerophosphate (PGP). Sixth, phosphatidylglycerophosphatase and protein-tyrosine phosphatase dephosphorylates PGP to form phosphatidylglycerol (PG). Last, cardiolipin synthase catalyzes the synthesis of cardiolipin by transferring a phosphatidyl group from a second CDP-diacylglycerol to PG. It requires a divalent metal cation cofactor.

## Proteins
Glycerol-3-phosphate acyltransferase 1, mitochondrial (Gpam, Q61586); Phosphatidylglycerophosphatase and protein-tyrosine phosphatase 1 (Ptpmt1, Q66GT5); CDP-diacylglycerol--glycerol-3-phosphate 3-phosphatidyltransferase, mitochondrial (Pgs1, Q8BHF7); Phosphatidate cytidylyltransferase 2 (Cds2, Q99L43); 1-acyl-sn-glycerol-3-phosphate acyltransferase epsilon (Agpat5, Q9D1E8); Cardiolipin synthase (CMP-forming) (Crls1, Q80ZM8); Glycerol-3-phosphate dehydrogenase [NAD(+)], cytoplasmic (Gpd1, P13707)

## Metabolites
CDP-DG(18:0/22:5(4Z,7Z,10Z,13Z,16Z)); CDP-DG(22:5(7Z,10Z,13Z,16Z,19Z)/22:6(4Z,7Z,10Z,13Z,16Z,19Z)); CL(18:0/22:5(4Z,7Z,10Z,13Z,16Z)/22:5(7Z,10Z,13Z,16Z,19Z)/22:6(4Z,7Z,10Z,13Z,16Z,19Z)); Coenzyme A; Cytidine monophosphate; Cytidine triphosphate; Dihydroxyacetone phosphate; Glycerol 3-phosphate; Hydrogen Ion; LPA(18:0/0:0); NAD; NADH; Osbondoyl-CoA; PA(18:0/22:5(4Z,7Z,10Z,13Z,16Z)); PG(18:0/22:5(4Z,7Z,10Z,13Z,16Z)); PGP(18:0/22:5(4Z,7Z,10Z,13Z,16Z)); Phosphate; Pyrophosphate; Stearoyl-CoA; Water

## Reactions and transport
1. NADH + Dihydroxyacetone phosphate + Hydrogen Ion => NAD + Glycerol 3-phosphate; enzyme: Glycerol-3-phosphate dehydrogenase [NAD(+)], cytoplasmic (Gpd1)
2. Stearoyl-CoA + Glycerol 3-phosphate => Coenzyme A + LPA(18:0/0:0); enzyme: Glycerol-3-phosphate acyltransferase 1, mitochondrial (Gpam)
3. Osbondoyl-CoA + LPA(18:0/0:0) => Coenzyme A + PA(18:0/22:5(4Z,7Z,10Z,13Z,16Z)); enzyme: 1-acyl-sn-glycerol-3-phosphate acyltransferase epsilon (Agpat5)
4. Transport: PA(18:0/22:5(4Z,7Z,10Z,13Z,16Z)) [Mitochondrial Outer Membrane] => PA(18:0/22:5(4Z,7Z,10Z,13Z,16Z)) [Mitochondrial Inner Membrane]
5. Cytidine triphosphate + PA(18:0/22:5(4Z,7Z,10Z,13Z,16Z)) => CDP-DG(18:0/22:5(4Z,7Z,10Z,13Z,16Z)) + Pyrophosphate; enzyme: Phosphatidate cytidylyltransferase 2 (Cds2); EC 2.7.7.41
6. CDP-DG(18:0/22:5(4Z,7Z,10Z,13Z,16Z)) + Glycerol 3-phosphate => Cytidine monophosphate + PGP(18:0/22:5(4Z,7Z,10Z,13Z,16Z)); enzyme: CDP-diacylglycerol--glycerol-3-phosphate 3-phosphatidyltransferase, mitochondrial (Pgs1); EC 2.7.8.5
7. Water + PGP(18:0/22:5(4Z,7Z,10Z,13Z,16Z)) => PG(18:0/22:5(4Z,7Z,10Z,13Z,16Z)) + Phosphate; enzyme: Phosphatidylglycerophosphatase and protein-tyrosine phosphatase 1 (Ptpmt1)
8. PG(18:0/22:5(4Z,7Z,10Z,13Z,16Z)) + CDP-DG(22:5(7Z,10Z,13Z,16Z,19Z)/22:6(4Z,7Z,10Z,13Z,16Z,19Z)) => Cytidine monophosphate + CL(18:0/22:5(4Z,7Z,10Z,13Z,16Z)/22:5(7Z,10Z,13Z,16Z,19Z)/22:6(4Z,7Z,10Z,13Z,16Z,19Z)); enzyme: Cardiolipin synthase (CMP-forming) (Crls1)

## Linked pathways
Glycolysis via Dihydroxyacetone phosphate

## References
PMID 22409430